Methane metabolism - Bifidobacterium animalis subsp. lactis DSM 10140
KEGG pathway blt00680
Organism: Bifidobacterium animalis subsp. lactis DSM 10140 (Prokaryotes > Bacteria > Actinomycetota > Bifidobacterium)
Projected from a reference pathway through KEGG orthologs, so not all of it need apply to this organism.
Class: Metabolism > Energy metabolism

Serine biosynthesis, glycerate-3P => serine (module M00020, complete in this genome):
1) 3-Phospho-D-glycerate => 3-Phosphonooxypyruvate. 3-Phospho-D-glycerate + NAD+ <=> 3-Phosphonooxypyruvate + NADH + H+ (R01513, EC 1.1.1.95). Catalysed by D-3-phosphoglycerate dehydrogenase / 2-oxoglutarate reductase: Balat_1209.
2) 3-Phosphonooxypyruvate => O-Phospho-L-serine. O-Phospho-L-serine + 2-Oxoglutarate <=> 3-Phosphonooxypyruvate + L-Glutamate (R04173, EC 2.6.1.52). Catalysed by phosphoserine aminotransferase: Balat_0451.
3) O-Phospho-L-serine => L-Serine. O-Phospho-L-serine + H2O <=> L-Serine + Orthophosphate (R00582, EC 3.1.3.3). Catalysed by phosphoserine phosphatase: Balat_0635.

Further reactions:
* 2-Phospho-D-glycerate <=> Phosphoenolpyruvate. 2-Phospho-D-glycerate <=> Phosphoenolpyruvate + H2O (R00658, EC 4.2.1.11). Catalysed by enolase 1/2/3: Balat_1017.
* Phosphoenolpyruvate => Oxaloacetate. Orthophosphate + Oxaloacetate <=> H2O + Phosphoenolpyruvate + CO2 (R00345, EC 4.1.1.31). Catalysed by phosphoenolpyruvate carboxylase: Balat_0070.
* Acetate <=> Acetyl phosphate. ATP + Acetate <=> ADP + Acetyl phosphate (R00315, EC 2.7.2.1). Catalysed by acetate kinase: Balat_0973.
* Acetyl phosphate <=> Acetyl-CoA. Acetyl-CoA + Orthophosphate <=> CoA + Acetyl phosphate (R00230, EC 2.3.1.8). Catalysed by phosphate acetyltransferase: Balat_0972.
* Glycerone phosphate <=> D-Fructose 1,6-bisphosphate. D-Fructose 1,6-bisphosphate <=> Glycerone phosphate + D-Glyceraldehyde 3-phosphate (R01068, EC 4.1.2.13). Catalysed by fructose-bisphosphate aldolase, class II: Balat_0128.
* 2-Phospho-D-glycerate <=> 3-Phospho-D-glycerate (R01518, EC 5.4.2.11). Catalysed by 2,3-bisphosphoglycerate-dependent phosphoglycerate mutase: Balat_0446, Balat_0751.

Modules complete in this genome:
* Serine biosynthesis, glycerate-3P => serine (M00020)
